One subsystem of Path2Models BMID000000142337, a genome-scale metabolic model of Pectobacterium carotovorum subsp. carotovorum PCC21: 18 reactions and 14 genes.
The model assigns no subsystems; reactions are grouped by the KEGG pathway of their KEGG reaction, so a group may be only a fragment of its pathway. Arrows are two-way because the pipeline did not curate directions.

- H(+) + AMP + Holo-[carboxylase] ⇌ biotinyl-5'-AMP + Apo-[carboxylase] in the intracellular. Biotinyl-5'-AMP:apo-[carboxylase] ligase (AMP-forming) (EC 6.3.4.10, 6.3.4.11, 6.3.4.15, 6.3.4.9), encoded by PCC21_002010.
- H(+) + ATP + biotin ⇌ diphosphate(3-) + biotinyl-5'-AMP in the intracellular. biotin:CoA ligase (AMP-forming) (EC 6.2.1.11, 6.3.4.10, 6.3.4.11, 6.3.4.15, 6.3.4.9), encoded by PCC21_002010.
- 3 H(+) + dethiobiotin(1-) + ADP + phosphate ⇌ 7,8-diaminononanoate cation + CO(2) + ATP in the intracellular. 7,8-Diaminononanoate:carbon-dioxide cyclo-ligase (EC 6.3.3.3), encoded by PCC21_015300 or PCC21_021020.
- H(+) + L-alanine zwitterion + pimeloyl-CoA(5-) ⇌ 8-amino-7-oxononanoic acid zwitterion + CoA + CO(2) in the intracellular. 6-Carboxyhexanoyl-CoA:L-alanine C-carboxyhexanoyltransferase (decarboxylating) (EC 2.3.1.47), encoded by PCC21_015280.
- 8-amino-7-oxononanoic acid zwitterion + S-adenosyl-L-methionine ⇌ 7,8-diaminononanoate cation + S-adenosyl-4-methylthio-2-oxobutanoate in the intracellular. S-Adenosyl-L-methionine:8-amino-7-oxononanoate aminotransferase (EC 2.6.1.62), encoded by PCC21_015260.
- 8-amino-7-oxononanoic acid zwitterion + CO(2) + holo-[acyl-carrier protein] ⇌ Pimelyl-[acyl-carrier protein] + L-alanine zwitterion in the intracellular. RXN-11484.c (EC 2.3.1.47), encoded by PCC21_015280.
- Pimelyl-[acyl-carrier protein] + methanol ⇌ Pimelyl-[acyl-carrier protein] methyl ester + H2O in the intracellular. pimelyl-[acyl-carrier protein] methyl ester hydrolase (EC 3.1.1.85), encoded by PCC21_039160.
- H(+) + NADPH + Enoylpimeloyl-[acp] methyl ester ⇌ Pimelyl-[acyl-carrier protein] methyl ester + NADP(+) in the intracellular. pimelyl-[acyl-carrier protein]-methyl-ester:NADP+ oxidoreductase (EC 1.3.1.10), encoded by PCC21_024480.
- H(+) + NADPH + 3-Ketoglutaryl-[acp] methyl ester ⇌ NADP(+) + 3-Hydroxyglutaryl-[acp] methyl ester in the intracellular. 3-hydroxyglutaryl-[acp]-methyl-ester:NADP+ oxidoreductase (EC 1.1.1.100), encoded by PCC21_026120.
- H2O + Enoylglutaryl-[acp] methyl ester ⇌ 3-Hydroxyglutaryl-[acp] methyl ester in the intracellular. 3-hydroxyglutaryl-[acp]-methyl-ester hydro-lyase (EC 4.2.1.59), encoded by PCC21_009850.
- H(+) + NADPH + Enoylglutaryl-[acp] methyl ester ⇌ NADP(+) + Glutaryl-[acp] methyl ester in the intracellular. glutaryl-[acp]-methyl-ester:NADP+ oxidoreductase (EC 1.3.1.10), encoded by PCC21_024480.
- CO(2) + holo-[acyl-carrier protein] + 3-Ketopimeloyl-[acp] methyl ester ⇌ carboxyacetyl-[acyl-carrier protein] + Glutaryl-[acp] methyl ester in the intracellular. glutaryl-[acp]-methyl-ester:malonyl-[acyl-carrier protein] C-acyltransferase (decarboxylating) (EC 2.3.1.179, 2.3.1.41), encoded by PCC21_028750 or PCC21_026100.
- H(+) + S-adenosyl-L-homocysteine + Malonyl-[acp] methyl ester ⇌ S-adenosyl-L-methionine + carboxyacetyl-[acyl-carrier protein] in the intracellular. S-adenosyl-L-methionine:malonyl-CoA O-methyltransferase (EC 2.1.1.197), encoded by PCC21_015290.
- 2 H(+) + dethiobiotin(1-) + 2 S-adenosyl-L-methionine + 2 e(-) + a sulfur acceptor ⇌ biotin + 2 5'-deoxyadenosine + 2 L-methionine zwitterion in the intracellular. dethiobiotin:sulfur sulfurtransferase (EC 2.8.1.6), encoded by PCC21_015270.
- H2O + biotin + NADP(+) ⇌ H(+) + biotinate sulfoxide + NADPH in the intracellular. Biotin sulfoxide reductase (EC 1.-.-.-), encoded by PCC21_009520.
- CO(2) + holo-[acyl-carrier protein] + 3-Ketoglutaryl-[acp] methyl ester ⇌ carboxyacetyl-[acyl-carrier protein] + Malonyl-[acp] methyl ester in the intracellular. malonyl-[acyl-carrier protein]-methyl-ester:malonyl-[acyl-carrier protein] C-acyltransferase (EC 2.3.1.179, 2.3.1.41), encoded by PCC21_028750 or PCC21_026100.
- H(+) + NADPH + 3-Ketopimeloyl-[acp] methyl ester ⇌ NADP(+) + 3-Hydroxypimeloyl-[acp] methyl ester in the intracellular. 3-hydroxypimeloyl-[acp]-methyl-ester:NADP+ oxidoreductase (EC 1.1.1.100), encoded by PCC21_026120.
- H2O + Enoylpimeloyl-[acp] methyl ester ⇌ 3-Hydroxypimeloyl-[acp] methyl ester in the intracellular. 3-hydroxypimeloyl-[acp]-methyl-ester hydro-lyase (EC 4.2.1.59), encoded by PCC21_009850.

Genes: PCC21_002010, PCC21_015270, PCC21_015300, PCC21_021020, PCC21_015260, PCC21_015280, PCC21_039160, PCC21_015290, PCC21_026120, PCC21_009850, PCC21_024480, PCC21_028750, PCC21_026100, PCC21_009520

Subsystem: Biotin metabolism